Cardiolipin Biosynthesis CL(i-14:0/20:0/21:0/21:0) (PW334865)

Organism: Mus musculus
Category: Metabolic
Propagated by homology from PW248027

Description:
Cardiolipin (CL) is an important component of the inner mitochondrial membrane where it constitutes about 20% of the total lipid composition. It is essential for the optimal function of numerous enzymes that are involved in mitochondrial energy metabolism (Wikipedia). Cardiolipin biosynthesis occurs mainly in the mitochondria, but there also exists an alternative synthesis route for CDP-diacylglycerol that takes place in the endoplasmic reticulum. This second route may supplement this pathway. All membrane-localized enzymes are coloured dark green in the image. First, dihydroxyacetone phosphate (or glycerone phosphate) from glycolysis is used by the cytosolic enzyme glycerol-3-phosphate dehydrogenase [NAD(+)] to synthesize sn-glycerol 3-phosphate. Second, the mitochondrial outer membrane enzyme glycerol-3-phosphate acyltransferase esterifies an acyl-group to the sn-1 position of sn-glycerol 3-phosphate to form 1-acyl-sn-glycerol 3-phosphate (lysophosphatidic acid or LPA). Third, the enzyme 1-acyl-sn-glycerol-3-phosphate acyltransferase converts LPA into phosphatidic acid (PA or 1,2-diacyl-sn-glycerol 3-phosphate) by esterifying an acyl-group to the sn-2 position of the glycerol backbone. PA is then transferred to the inner mitochondrial membrane to continue cardiolipin synthesis. Fourth, magnesium-dependent phosphatidate cytidylyltransferase catalyzes the conversion of PA into CDP-diacylglycerol. Fifth, CDP-diacylglycerol--glycerol-3-phosphate 3-phosphatidyltransferase synthesizes phosphatidylglycerophosphate (PGP). Sixth, phosphatidylglycerophosphatase and protein-tyrosine phosphatase dephosphorylates PGP to form phosphatidylglycerol (PG). Last, cardiolipin synthase catalyzes the synthesis of cardiolipin by transferring a phosphatidyl group from a second CDP-diacylglycerol to PG. It requires a divalent metal cation cofactor.

Proteins:
Glycerol-3-phosphate dehydrogenase [NAD(+)], cytoplasmic (Gpd1, P13707); Glycerol-3-phosphate dehydrogenase [NAD(+)], cytoplasmic (Gpd1, Q5DTS5); 1-Acyl-sn-glycerol-3-phosphate acyltransferase epsilon (Agpat5, Q9D1E8); 1-acyl-sn-glycerol-3-phosphate acyltransferase epsilon (Agpat5, Q8CGN6); Phosphatidate cytidylyltransferase 2 (Cds2, Q99L43); Phosphatidate cytidylyltransferase 2 (Cds2, Q6NSU1); CDP-diacylglycerol--glycerol-3-phosphate 3-phosphatidyltransferase, mitochondrial (Pgs1, Q8BHF7); CDP-diacylglycerol--glycerol-3-phosphate 3-phosphatidyltransferase, mitochondrial (Pgs1, Q8R4R7); Phosphatidylglycerophosphatase and protein-tyrosine phosphatase 1 (Ptpmt1, Q66GT5); Phosphatidylglycerophosphatase and protein-tyrosine phosphatase 1 (Ptpmt1, Q9D622); Glycerol-3-phosphate acyltransferase; Cardiolipin synthase

Genes in the diagram:
Gpam, Crls1

Metabolites:
Coenzyme A; Cytidine monophosphate; Cytidine triphosphate; Dihydroxyacetone phosphate; Eicosanoyl-CoA; Glycerol 3-phosphate; Hydrogen Ion; Isotetradecanoyl-CoA; LysoPA(i-14:0/0:0); NAD; NADH; PG(16:0/16:0); Phosphate; Pyrophosphate; Water

Reactions among these elements:
1. Dihydroxyacetone phosphate + NADH => Glycerol 3-phosphate + NAD; catalyst: Glycerol-3-phosphate dehydrogenase [NAD(+)], cytoplasmic (Gpd1)
2. Isotetradecanoyl-CoA + Glycerol 3-phosphate => Coenzyme A + LysoPA(i-14:0/0:0); catalyst: Glycerol-3-phosphate acyltransferase